Glycine and Serine Metabolism in Methylococcus capsulatus str. Bath
Subsystem of Methylococcus_capsulatus_Bath-GEM_v1.0 (xinlia/BuildGEM), a genome-scale metabolic model of Methylococcus capsulatus str. Bath. It holds 5 reactions and 7 genes.
The model file names no subsystems; reactions are grouped by the subsystem or pathway that their identifiers have in BiGG, VMH, KEGG or MetaCyc, so a group may be only a fragment of its pathway.

reaction | equation | compartment | EC | gene rule | PMID
AGTi: Alanine glyoxylate aminotransferase  irreversible | L-alanine zwitterion + glyoxylate ⇌ glycine + pyruvate | cytosol | 2.6.1.44 | MCA_RS06920 [MCA1406] or ald [MCA0563] | -
GHMT2r: Glycine hydroxymethyltransferase, reversible | L-serine + (6S)-5,6,7,8-tetrahydrofolate ⇌ glycine + H2O + (6R)-5,10-methylenetetrahydrofolate | cytosol | 2.1.2.1 | glyA [MCA1660] or gcvT [MCA0350] | -
PSERT: Phosphoserine transaminase | 3-phospho-hydroxypyruvate + L-glutamate → 2-oxoglutarate + O-phospho-L-serine | cytosol | 2.6.1.52 | serC [MCA1420] | -
PSP_L: Phosphoserine phosphatase (L-serine) | H2O + O-phospho-L-serine → phosphate + L-serine | cytosol | 3.1.3.3 | serB [MCA1267] | -
SERD_L: L-serine deaminase | L-serine → Ammonium + pyruvate | cytosol | 4.3.1.15, 4.3.1.17, 4.3.1.19 | ilvA [MCA0354] | -